Cardiolipin Biosynthesis CL(16:0/16:1(9Z)/20:0/20:4(5Z,8Z,11Z,14Z)) (SMP0083535, PW084553)

Organism: Caenorhabditis elegans
Category: Metabolite Pathway / Metabolic

Description:
Cardiolipin (CL) is an important component of the inner mitochondrial membrane where it constitutes about 20% of the total lipid composition. It is essential for the optimal function of numerous enzymes that are involved in mitochondrial energy metabolism (Wikipedia). Cardiolipin biosynthesis occurs mainly in the mitochondria, but there also exists an alternative synthesis route for CDP-diacylglycerol that takes place in the endoplasmic reticulum. This second route may supplement this pathway. All membrane-localized enzymes are coloured dark green in the image. First, dihydroxyacetone phosphate (or glycerone phosphate) from glycolysis is used by the cytosolic enzyme glycerol-3-phosphate dehydrogenase [NAD(+)] to synthesize sn-glycerol 3-phosphate. Second, the mitochondrial outer membrane enzyme glycerol-3-phosphate acyltransferase esterifies an acyl-group to the sn-1 position of sn-glycerol 3-phosphate to form 1-acyl-sn-glycerol 3-phosphate (lysophosphatidic acid or LPA). Third, the enzyme 1-acyl-sn-glycerol-3-phosphate acyltransferase converts LPA into phosphatidic acid (PA or 1,2-diacyl-sn-glycerol 3-phosphate) by esterifying an acyl-group to the sn-2 position of the glycerol backbone. PA is then transferred to the inner mitochondrial membrane to continue cardiolipin synthesis. Fourth, magnesium-dependent phosphatidate cytidylyltransferase catalyzes the conversion of PA into CDP-diacylglycerol. Fifth, CDP-diacylglycerol--glycerol-3-phosphate 3-phosphatidyltransferase synthesizes phosphatidylglycerophosphate (PGP). Sixth, phosphatidylglycerophosphatase and protein-tyrosine phosphatase dephosphorylates PGP to form phosphatidylglycerol (PG). Last, cardiolipin synthase catalyzes the synthesis of cardiolipin by transferring a phosphatidyl group from a second CDP-diacylglycerol to PG.

Proteins:
Probable glycerol-3-phosphate dehydrogenase 2 (gpdh-2, P34517); Probable cardiolipin synthase (CMP-forming) (crls-1, O01916); Uncharacterized protein (F13D11.3, Q19388); CDP-diacylglycerol--glycerol-3-phosphate 3-phosphatidyltransferase (pgs-1, Q9BL79); Phosphatidate cytidylyltransferase (cdgs-1, P53439); Putative 1-acyl-sn-glycerol-3-phosphate acyltransferase acl-1 (acl-1, Q93841); Probable glycerol-3-phosphate acyltransferase, mitochondrial (acl-6, Q22949)

Metabolites:
CDP-DG(16:0/16:1(9Z)); CDP-DG(20:0/20:4(5Z,8Z,11Z,14Z)); CL(16:0/16:1(9Z)/20:0/20:4(5Z,8Z,11Z,14Z)); Coenzyme A; Cytidine monophosphate; Cytidine triphosphate; Dihydroxyacetone phosphate; Glycerol 3-phosphate; Hydrogen Ion; LPA(16:0/0:0); NAD; NADH; PA(16:0/16:1(9Z)); PG(16:0/16:1(9Z)); PGP(16:0/16:1(9Z)); Palmitoleyl-CoA; Palmityl-CoA; Phosphate; Pyrophosphate; Water

Reactions:
1. NADH + Dihydroxyacetone phosphate + Hydrogen Ion => NAD + Glycerol 3-phosphate; catalyst: Glycerol-3-phosphate dehydrogenase [NAD(+)], cytoplasmic (gpdh-2)
2. Palmityl-CoA + Glycerol 3-phosphate => Coenzyme A + LPA(16:0/0:0); catalyst: Probable glycerol-3-phosphate acyltransferase, mitochondrial (acl-6)
3. LPA(16:0/0:0) + Palmitoleyl-CoA => Coenzyme A + PA(16:0/16:1(9Z)); catalyst: Putative 1-acyl-sn-glycerol-3-phosphate acyltransferase acl-1 (acl-1)
4. Transport: PA(16:0/16:1(9Z)) [Mitochondrial Outer Membrane] => PA(16:0/16:1(9Z)) [Mitochondrial Inner Membrane]
5. Cytidine triphosphate + PA(16:0/16:1(9Z)) => CDP-DG(16:0/16:1(9Z)) + Pyrophosphate; catalyst: Phosphatidate cytidylyltransferase (cdgs-1); EC 2.7.7.41
6. CDP-DG(16:0/16:1(9Z)) + Glycerol 3-phosphate => PGP(16:0/16:1(9Z)) + Cytidine monophosphate; catalyst: CDP-diacylglycerol--glycerol-3-phosphate 3-phosphatidyltransferase (pgs-1); EC 2.7.8.5
7. PGP(16:0/16:1(9Z)) + Water => PG(16:0/16:1(9Z)) + Phosphate; catalyst: Uncharacterized protein (F13D11.3)
8. PG(16:0/16:1(9Z)) + CDP-DG(20:0/20:4(5Z,8Z,11Z,14Z)) => Cytidine monophosphate + CL(16:0/16:1(9Z)/20:0/20:4(5Z,8Z,11Z,14Z)); catalyst: Probable cardiolipin synthase (CMP-forming) (crls-1)

Linked pathways:
Glycolysis via Dihydroxyacetone phosphate

References:
PMID 22409430, PMID 28978773, PMID 26121959, PMID 7906398, PMID 9851916, PMID 24449268